One subsystem of Model Exported from COBRA Toolbox (emilpaulitz/PCM), a genome-scale metabolic model of Arabidopsis thaliana: 3 reactions and 6 genes.

reaction | equation | compartment | EC | gene rule | PMID
UDPG epimerase | UDP-Glucose <-> UDP-alpha-D-galactose | chloroplast | 5.1.3.2 | - | -
UTP:alpha-D-galactose-1-phosphate uridylyltransferase | Uridine triphosphate + alpha-D-Galactose 1-phosphate <-> Diphosphate, Pyrophosphate + UDP-alpha-D-galactose + H+, proton | chloroplast | 2.7.7.10, 2.7.7.64 | Potri.002G077400 or Potri.005G183200 or Potri.019G034400 or Potri.006G233200 | -
ATP:alpha-D-galactose 1-phosphotransferase | Adenosine 5-triphosphate + H+, proton + alpha-D-Galactose <-> Adenosine 5-diphosphate + alpha-D-Galactose 1-phosphate | chloroplast | 2.7.1.6 | Potri.008G102800 or Potri.010G148100 | -

Genes: Potri.008G102800, Potri.010G148100, Potri.002G077400, Potri.005G183200, Potri.019G034400, Potri.006G233200

Subsystem: MetaCyc:D-galactose detoxification